iGC535_input (zoey-rw/soil_microbe_GEMs): Nucleotide Salvage Pathway
Organism: an organism or community that the file does not name
65 reactions and 25 genes.
The model file names no subsystems; reactions are grouped by the subsystem or pathway that their identifiers have in BiGG, VMH, KEGG or MetaCyc, so a group may be only a fragment of its pathway.

1. Adenylate kinase (ADK1), EC 2.7.4.3
   AMP + ATP ⇌ 2 ADP  (cytosol)
   Genes: ALW85_RS10065

2. Adenine phosphoribosyltransferase (ADPT), EC 2.4.2.7, 2.4.2.8
   Adenine + 5-Phospho-alpha-D-ribose 1-diphosphate → AMP + Diphosphate  (cytosol)
   Genes: ALW85_RS00940

3. Cytidylate kinase (CMP) (CYTK1), EC 2.7.4.14, 2.7.4.25
   ATP + CMP ⇌ ADP + CDP  (cytosol)
   Genes: ALW85_RS10210

4. Nucleoside-diphosphate kinase (ATP:CDP) (NDPK3), EC 2.7.4.6
   ATP + CDP ⇌ ADP + CTP  (cytosol)
   Genes: ALW85_RS00760

5. Ribonucleoside triphosphate reductase  CTP (RNTR3), EC 1.17.4.2
   CTP + Reduced thioredoxin → DCTP + H2O + Oxidized thioredoxin  (cytosol)
   Genes: ALW85_RS05390

6. Nucleoside-diphosphate kinase (ATP:dCDP) (NDPK7), EC 2.7.4.6
   ATP + DCDP ⇌ ADP + DCTP  (cytosol)
   Genes: ALW85_RS00760

7. Nucleoside-triphosphatase (CTP) (NTP5), EC 3.6.1.15, 3.6.1.5
   CTP + H2O → CDP + H+ + Phosphate  (cytosol)
   Genes: ALW85_RS00440

8. Pyruvate kinase(4) (PYK4), EC 2.7.1.40
   CDP + H+ + Phosphoenolpyruvate → CTP + Pyruvate  (cytosol)
   Genes: ALW85_RS01715

9. Ribonucleoside-diphosphate reductase (CDP) (RNDR3), EC 1.17.4.1
   CDP + Reduced thioredoxin → DCDP + H2O + Oxidized thioredoxin  (cytosol)
   Genes: ALW85_RS12620 and ALW85_RS12625

10. Cytidylate kinase (dCMP) (CYTK2), EC 2.7.4.13, 2.7.4.14, 2.7.4.25
   ATP + DCMP ⇌ ADP + DCDP  (cytosol)
   Genes: ALW85_RS07450

11. Ribonucleoside-diphosphate reductase (CDP) (glutaredoxin) (RNDR3b)
   CDP + Glutaredoxin (reduced) → DCDP + Glutaredoxin (oxidized) + H2O  (cytosol)
   Genes: (ALW85_RS11555 and ALW85_RS12625) or (ALW85_RS09950 and ALW85_RS12625)

12. Deoxyguanylate kinase (dGMP:ATP) (DGK1), EC 2.7.4.12, 2.7.4.13, 2.7.4.8
   ATP + DGMP ⇌ ADP + DGDP  (cytosol)
   Genes: ALW85_RS11780

13. Nucleoside-diphosphate kinase (ATP:dGDP) (NDPK5), EC 2.7.4.6
   ATP + DGDP ⇌ ADP + DGTP  (cytosol)
   Genes: ALW85_RS00760

14. Guanylate kinase (GMP:ATP) (GK1), EC 2.7.4.8
   ATP + GMP ⇌ ADP + GDP  (cytosol)
   Genes: ALW85_RS11780

15. Nucleoside-diphosphate kinase (ATP:GDP) (NDPK1), EC 2.7.4.6
   ATP + GDP ⇌ ADP + GTP  (cytosol)
   Genes: ALW85_RS00760

16. Nucleoside-diphosphate kinase (ATP:UDP) (NDPK2), EC 2.7.4.6
   ATP + UDP ⇌ ADP + UTP  (cytosol)
   Genes: ALW85_RS00760

17. Nucleoside triphosphate pyrophosphorylase (utp) (NTPP8), EC 3.6.1.8, 3.6.1.9
   H2O + UTP → H+ + Diphosphate + UMP  (cytosol)
   Genes: ALW85_RS01465

18. UMP kinase (UMPK), EC 2.7.4.14, 2.7.4.22, 2.7.4.4
   ATP + UMP ⇌ ADP + UDP  (cytosol)
   Genes: ALW85_RS08930

19. 5'-nucleotidase (UMP) (NTD2), EC 3.1.3.5
   H2O + UMP → Phosphate + Uridine  (cytosol)
   Genes: ALW85_RS04970

20. Nicotinate-nucleotide adenylyltransferase (NNATr), EC 2.7.7.1, 2.7.7.18
   ATP + H+ + Nicotinate D-ribonucleotide → Deamino-NAD+ + Diphosphate  (cytosol)
   Genes: ALW85_RS01895

21. Ribonucleoside-diphosphate reductase (UDP) (RNDR4), EC 1.17.4.1
   Reduced thioredoxin + UDP → DUDP + H2O + Oxidized thioredoxin  (cytosol)
   Genes: ALW85_RS12620 and ALW85_RS12625

22. Uridylate kinase (dUMP) (URIDK2r), EC 2.7.4.13, 2.7.4.4, 2.7.4.9
   ATP + DUMP ⇌ ADP + DUDP  (cytosol)
   Genes: ALW85_RS11385

23. Nucleoside-diphosphate kinase (ATP:dUDP) (NDPK6), EC 2.7.4.6
   ATP + DUDP ⇌ ADP + DUTP  (cytosol)
   Genes: ALW85_RS00760

24. DUTP diphosphatase (DUTPDP), EC 3.6.1.-, 3.6.1.23, 3.6.1.9
   DUTP + H2O → DUMP + H+ + Diphosphate  (cytosol)
   Genes: ALW85_RS07650

25. Thymidylate synthase (TMDS), EC 2.1.1.45
   DUMP + 5,10-Methylenetetrahydrofolate → 7,8-Dihydrofolate + DTMP  (cytosol)
   Genes: ALW85_RS02995

26. DTMP kinase (DTMPK), EC 2.7.4.12, 2.7.4.13, 2.7.4.9
   ATP + DTMP ⇌ ADP + DTDP  (cytosol)
   Genes: ALW85_RS11385

27. Nucleoside-diphosphate kinase (ATP:dTDP) (NDPK4), EC 2.7.4.6
   ATP + DTDP ⇌ ADP + DTTP  (cytosol)
   Genes: ALW85_RS00760

28. Nucleoside triphosphate pyrophosphorylase (dttp) (NTPP7), EC 3.6.1.19, 3.6.1.9
   DTTP + H2O → DTMP + H+ + Diphosphate  (cytosol)
   Genes: ALW85_RS01880

29. 5'-nucleotidase (dTMP) (NTD5), EC 3.1.3.35, 3.1.3.5, 3.1.3.89
   DTMP + H2O → Phosphate + Thymidine  (cytosol)
   Genes: ALW85_RS04970

30. RE2954 (PYK6)
   DTDP + H+ + Phosphoenolpyruvate → DTTP + Pyruvate  (cytosol)
   Genes: ALW85_RS01715

31. 5'-nucleotidase (dUMP) (NTD1), EC 3.1.3.5, 3.1.3.89
   DUMP + H2O → Deoxyuridine + Phosphate  (cytosol)
   Genes: ALW85_RS04970

32. Ribonucleoside triphosphate reductase  ATP (RNTR1), EC 1.17.4.2
   ATP + Reduced thioredoxin → DATP + H2O + Oxidized thioredoxin  (cytosol)
   Genes: ALW85_RS05390

33. Nucleoside-diphosphate kinase (ATP:dADP) (NDPK8), EC 2.7.4.6
   ATP + DADP ⇌ ADP + DATP  (cytosol)
   Genes: ALW85_RS00760

34. Nucleoside triphosphate pyrophosphorylase (datp) (NTPP5), EC 3.6.1.19, 3.6.1.9
   DATP + H2O → DAMP + H+ + Diphosphate  (cytosol)
   Genes: ALW85_RS11770

35. Deoxyadenylate kinase (DADK), EC 2.7.4.11, 2.7.4.13, 2.7.4.3
   ATP + DAMP ⇌ ADP + DADP  (cytosol)
   Genes: ALW85_RS10065

36. 5'-nucleotidase (dAMP) (NTD6), EC 3.1.3.5, 3.1.3.89
   DAMP + H2O → Deoxyadenosine + Phosphate  (cytosol)
   Genes: ALW85_RS04970

37. Ribonucleoside triphosphate reductase  GTP (RNTR2), EC 1.17.4.2
   GTP + Reduced thioredoxin → DGTP + H2O + Oxidized thioredoxin  (cytosol)
   Genes: ALW85_RS05390

38. Adentylate kinase (GTP) (ADK3), EC 2.7.4.10, 2.7.4.4
   AMP + GTP ⇌ ADP + GDP  (cytosol)
   Genes: ALW85_RS10065

39. Adentylate kinase (ITP) (ADK4)
   AMP + ITP ⇌ ADP + IDP  (cytosol)
   Genes: ALW85_RS10065

40. ADPribose diphosphatase (ADPRDP), EC 3.6.1.13
   ADPribose + H2O → AMP + 2 H+ + Alpha-D-Ribose 5-phosphate  (cytosol)
   Genes: ALW85_RS12885

41. Ap4A synthetase (AP4AS), EC 2.7.7
   2 ATP + H+ → P1,P4-Bis(5'-adenosyl) tetraphosphate + Diphosphate  (cytosol)
   Genes: ALW85_RS12280

42. Ap4A hydrolase (AP4AH), EC 3.6.1.41
   P1,P4-Bis(5'-adenosyl) tetraphosphate + H2O → 2 ADP + 2 H+  (cytosol)
   Genes: ALW85_RS03220

43. Ap5A hydrolase (AP5AH), EC 3.6.1.61
   P1,P5-Bis(5'-adenosyl) pentaphosphate + H2O → ADP + ATP + 2 H+  (cytosol)
   Genes: ALW85_RS03220

44. Gp4G hydrolase (GP4GH)
   P1,P4-Bis(5'-guanosyl) tetraphosphate + H2O → 2 GDP + 2 H+  (cytosol)
   Genes: ALW85_RS03220

45. 5'-nucleotidase (dCMP) (NTD3), EC 3.1.3.5, 3.1.3.89
   DCMP + H2O → Deoxycytidine + Phosphate  (cytosol)
   Genes: ALW85_RS04970

46. 5'-nucleotidase (CMP) (NTD4), EC 3.1.3.5, 3.1.3.91
   CMP + H2O → Cytidine + Phosphate  (cytosol)
   Genes: ALW85_RS04970

47. 5'-nucleotidase (AMP) (NTD7), EC 3.1.3.5
   AMP + H2O → Adenosine + Phosphate  (cytosol)
   Genes: ALW85_RS04970

48. Adenosine kinase (ADNK1), EC 2.7.1.20, 2.7.1.74
   Adenosine + ATP → ADP + AMP + H+  (cytosol)
   Genes: ALW85_RS10065

49. 5'-nucleotidase (dGMP) (NTD8), EC 3.1.3.5, 3.1.3.89
   DGMP + H2O → Deoxyguanosine + Phosphate  (cytosol)
   Genes: ALW85_RS04970

50. 5'-nucleotidase (GMP) (NTD9), EC 3.1.3.5
   GMP + H2O → Guanosine + Phosphate  (cytosol)
   Genes: ALW85_RS04970

51. Nucleoside-triphosphatase (ITP) (NTP10), EC 3.6.1, 3.6.1.5
   H2O + ITP → H+ + IDP + Phosphate  (cytosol)
   Genes: ALW85_RS00440

52. Nucleoside-triphosphatase (GTP) (NTP3), EC 3.6.1.15, 3.6.1.5, 3.6.5.1
   GTP + H2O → GDP + H+ + Phosphate  (cytosol)
   Genes: ALW85_RS00440

53. Nucleoside triphosphate pyrophosphorylase (ditp) (NTPP10), EC 3.6.1.-, 3.6.1.66
   DITP(4-) + H2O → DIMP C10H12N4O7P + H+ + Diphosphate  (cytosol)
   Genes: ALW85_RS01465

54. 5'-nucleotidase (dIMP) (NTD12)
   DIMP C10H12N4O7P + H2O → Deoxyinosine + Phosphate  (cytosol)
   Genes: ALW85_RS04970

55. Nucleoside triphosphate pyrophosphorylase (xtp) (NTPP11), EC 3.6.1.-, 3.6.1.66
   H2O + XTP → H+ + Diphosphate + Xanthosine 5'-phosphate  (cytosol)
   Genes: ALW85_RS01465

56. 5'-nucleotidase (XMP) (NTD10), EC 3.1.3.5
   H2O + Xanthosine 5'-phosphate → Phosphate + Xanthosine  (cytosol)
   Genes: ALW85_RS04970

57. Nucleoside triphosphate pyrophosphorylase (itp) (NTPP9), EC 3.6.1.-, 3.6.1.8, 3.6.1.9
   H2O + ITP → H+ + IMP + Diphosphate  (cytosol)
   Genes: ALW85_RS01465

58. 5'-nucleotidase (IMP) (NTD11), EC 3.1.3.5, 3.1.3.99
   H2O + IMP → Inosine + Phosphate  (cytosol)
   Genes: ALW85_RS04970

59. Pyruvate kinase(2) (PYK2), EC 2.7.1.40
   H+ + Phosphoenolpyruvate + UDP → Pyruvate + UTP  (cytosol)
   Genes: ALW85_RS01715

60. Pyruvate kinase(3) (PYK3), EC 2.7.1.40
   GDP + H+ + Phosphoenolpyruvate → GTP + Pyruvate  (cytosol)
   Genes: ALW85_RS01715

61. Ribonucleoside-diphosphate reductase (ADP) (RNDR1), EC 1.17.4.1
   ADP + Reduced thioredoxin → DADP + H2O + Oxidized thioredoxin  (cytosol)
   Genes: ALW85_RS12620 and ALW85_RS12625

62. Ribonucleoside-diphosphate reductase (ADP) (glutaredoxin) (RNDR1b)
   ADP + Glutaredoxin (reduced) → DADP + Glutaredoxin (oxidized) + H2O  (cytosol)

63. Ribonucleoside-diphosphate reductase (GDP) (RNDR2), EC 1.17.4.1
   GDP + Reduced thioredoxin → DGDP + H2O + Oxidized thioredoxin  (cytosol)
   Genes: ALW85_RS12620 and ALW85_RS12625

64. Ribonucleoside-diphosphate reductase (GDP) (glutaredoxin) (RNDR2b)
   GDP + Glutaredoxin (reduced) → DGDP + Glutaredoxin (oxidized) + H2O  (cytosol)
   Genes: (ALW85_RS11555 and ALW85_RS12625) or (ALW85_RS09950 and ALW85_RS12625)

65. Ribonucleoside-diphosphate reductase (UDP) (glutaredoxin) (RNDR4b)
   Glutaredoxin (reduced) + UDP → DUDP + Glutaredoxin (oxidized) + H2O  (cytosol)
   Genes: (ALW85_RS11555 and ALW85_RS12625) or (ALW85_RS09950 and ALW85_RS12625)